Model Exported from COBRA Toolbox (pwendering/COMMIT): Reactions with no subsystem (part 7 of 10)
Organism: an organism or community that the file does not name
1917 reactions and 1340 genes.

- H2O + L-Isoleucine + NAD+ ⇌ H+ + NADH + Ammonium + (S)-3-Methyl-2-oxopentanoate in the cytosol. MNXR107368_c, encoded by Soil768D1|Soil768D1.peg.3186 or Soil768D1|Soil768D1.peg.5566 or Soil768D1|Soil768D1.peg.585.
- CoA + (S)-3-Methyl-2-oxopentanoate + 4 Oxidized ferredoxin ⇌ H+ + CO2 + (S)-2-Methylbutanoyl-CoA + 4 Reduced ferredoxin in the cytosol. MNXR112100_c, encoded by Soil768D1|Soil768D1.peg.3753 or Soil768D1|Soil768D1.peg.3754.
- H+ + 2-C-methyl-D-erythritol 2,4-cyclodiphosphate + 4 Reduced ferredoxin → H2O + 1-hydroxy-2-methyl-2-(E)-butenyl 4-diphosphate + 4 Oxidized ferredoxin in the cytosol. MNXR112205_c, encoded by Soil768D1|Soil768D1.peg.2405.
- H+ + NADH + 1-hydroxy-2-methyl-2-(E)-butenyl 4-diphosphate → H2O + NAD+ + Isopentenyl diphosphate in the cytosol. MNXR100874_c, encoded by Soil768D1|Soil768D1.peg.5233 and Soil768D1|Soil768D1.peg.5234.
- Farnesyl diphosphate + 8 Isopentenyl diphosphate → 8 Diphosphate + Bactoprenyl diphosphate in the cytosol. MNXR110252_c, encoded by Soil768D1|Soil768D1.peg.4971.
- H2O + Bactoprenyl diphosphate → 2 H+ + Undecaprenyl phosphate + Phosphate in the cytosol. MNXR134586_c, no gene assigned.
- H2O + Bactoprenyl diphosphate → H+ + di-trans,octa-cis-undecaprenyl phosphate + Phosphate in the cytosol. MNXR109723_c, encoded by Soil768D1|Soil768D1.peg.180.
- 2 UDP-N-acetyl-D-glucosamine + di-trans,octa-cis-undecaprenyl phosphate → Undecaprenyl diphospho N acetyl glucosamine + UMP in the cytosol. MNXR112349_c, encoded by Soil768D1|Soil768D1.peg.2616.
- UDP-N-acetylmuramoyl-L-alanyl-D-glutamyl-meso-2,6-diaminopimeloyl-D-alanyl-D-alanine + di-trans,octa-cis-undecaprenyl phosphate → Undecaprenyl-diphospho-N-acetylmuramoyl-L-alanyl-D-glutamyl-meso-2,6-diaminopimeloyl-D-alanyl-D-alanine + UMP in the cytosol. MNXR109725_c, encoded by Soil768D1|Soil768D1.peg.4156 or Soil768D1|Soil768D1.peg.1749 or Soil768D1|Soil768D1.peg.1275 or Soil768D1|Soil768D1.peg.2158 or Soil768D1|Soil768D1.peg.5525 or Soil768D1|Soil768D1.peg.4045 or Soil768D1|Soil768D1.peg.3479 or Soil768D1|Soil768D1.peg.3751 or Soil768D1|Soil768D1.peg.3469 or Soil768D1|Soil768D1.peg.4488 or Soil768D1|Soil768D1.peg.4859 or Soil768D1|Soil768D1.peg.4364.
- H+ + NADPH + 1-hydroxy-2-methyl-2-(E)-butenyl 4-diphosphate → Dimethylallyl diphosphate + H2O + NADP+ in the cytosol. MNXR97525_c, encoded by Soil768D1|Soil768D1.peg.353.
- H+ + NADPH + 1-hydroxy-2-methyl-2-(E)-butenyl 4-diphosphate → H2O + NADP+ + Isopentenyl diphosphate in the cytosol. MNXR100810_c, encoded by (Soil768D1|Soil768D1.peg.5347 and Soil768D1|Soil768D1.peg.4187) or (Soil768D1|Soil768D1.peg.5564 and Soil768D1|Soil768D1.peg.5348) or (Soil768D1|Soil768D1.peg.5347 and Soil768D1|Soil768D1.peg.5346).
- L-Valine + 2-Oxoglutarate → 3-Methyl-2-oxobutanoate + L-Glutamate in the cytosol. MNXR96230_c, encoded by Soil768D1|Soil768D1.peg.1866.
- L-Valine + H2O + NADP+ ⇌ H+ + 2 Ammonium + 3-Methyl-2-oxobutanoate + NADPH in the cytosol. MNXR106869_c, encoded by Soil768D1|Soil768D1.peg.3465.
- 2-Oxoglutarate + O2 + L-Arginine → CO2 + Succinate + Nω-hydroxy-L-arginine in the cytosol. MNXR139751_c, encoded by Soil768D1|Soil768D1.peg.863 or Soil768D1|Soil768D1.peg.5767.
- 2 O2 + 2 Nω-hydroxy-L-arginine + Flavodoxin (reduced) - obsolete → 2 H+ + 2 H2O + 2 L-Citrulline + 2 Nitric oxide + Flavodoxin (oxidized) - obsolete in the cytosol. MNXR118173_c, encoded by Soil768D1|Soil768D1.peg.1730.
- H+ + NADPH + Flavodoxin (oxidized) - obsolete → NADP+ + Flavodoxin (reduced) - obsolete in the cytosol. MNXR99598_c, encoded by Soil768D1|Soil768D1.peg.326 or Soil768D1|Soil768D1.peg.3474.
- ATP + Flavodoxin (reduced) - obsolete → H2O + DATP + Flavodoxin (oxidized) - obsolete in the cytosol. MNXR104071_c, encoded by Soil768D1|Soil768D1.peg.1989 or Soil768D1|Soil768D1.peg.5021.
- DATP + NAD+ → H+ + DADP + NADP+ in the cytosol. MNXR101884_c, encoded by Soil768D1|Soil768D1.peg.4888.
- ATP + DADP → DATP + ADP in the cytosol. MNXR101940_c, encoded by Soil768D1|Soil768D1.peg.3795.
- H2O + DATP → H+ + Diphosphate + DAMP in the cytosol. MNXR97173_c, encoded by Soil768D1|Soil768D1.peg.4559.
- H2O + DAMP → Deoxyadenosine + Phosphate in the cytosol. MNXR102036_c, encoded by Soil768D1|Soil768D1.peg.3564.
- ATP + Deoxyadenosine → H+ + DAMP + ADP in the cytosol. MNXR97079_c, encoded by Soil768D1|Soil768D1.peg.4223.
- ATP + DAMP → DADP + ADP in the cytosol. MNXR96117_c, encoded by Soil768D1|Soil768D1.peg.5450 or Soil768D1|Soil768D1.peg.5186.
- Deoxyadenosine + Phosphate ⇌ Adenine + 2-deoxy-alpha-D-ribose 1-phosphate in the cytosol. MNXR103344_c, encoded by Soil768D1|Soil768D1.peg.1763.
- Adenosine + Phosphate ⇌ Adenine + Alpha-D-Ribose 1-phosphate in the cytosol. MNXR103343_c, encoded by Soil768D1|Soil768D1.peg.4280 or Soil768D1|Soil768D1.peg.980.
- Alpha-D-Ribose 1-phosphate + Cytosine → Cytidine + Phosphate in the cytosol. MNXR103376_c, encoded by Soil768D1|Soil768D1.peg.4024.
- H+ + H2O + Cytidine → Ammonium + Uridine in the cytosol. MNXR97039_c, encoded by Soil768D1|Soil768D1.peg.1532.
- H2O + Uridine → Uracil + D-Ribose in the cytosol. MNXR105161_c, encoded by Soil768D1|Soil768D1.peg.1280 or Soil768D1|Soil768D1.peg.1532.
- Deoxyuridine + Phosphate ⇌ Uracil + 2-deoxy-alpha-D-ribose 1-phosphate in the cytosol. MNXR97818_c, encoded by Soil768D1|Soil768D1.peg.3847 or Soil768D1|Soil768D1.peg.4915.
- 5,6-dihydrouracil + NAD+ ⇌ H+ + NADH + Uracil in the cytosol. MNXR97816_c, encoded by Soil768D1|Soil768D1.peg.5168.
- Deoxyguanosine + Phosphate ⇌ Guanine + 2-deoxy-alpha-D-ribose 1-phosphate in the cytosol. MNXR103346_c, encoded by Soil768D1|Soil768D1.peg.5069.
- 2-deoxy-alpha-D-ribose 1-phosphate ⇌ 2-Deoxy-D-ribose 5-phosphate in the cytosol. MNXR103116_c, encoded by Soil768D1|Soil768D1.peg.44 or Soil768D1|Soil768D1.peg.2982.
- Thymidine + Phosphate ⇌ Thymine + 2-deoxy-alpha-D-ribose 1-phosphate in the cytosol. MNXR104887_c, encoded by Soil768D1|Soil768D1.peg.3259.
- NADP+ + Dihydrothymine ⇌ H+ + Thymine + NADPH in the cytosol. MNXR97815_c, encoded by Soil768D1|Soil768D1.peg.313.
- Dihydrothymine + NAD+ ⇌ H+ + NADH + Thymine in the cytosol. MNXR105323_c, encoded by Soil768D1|Soil768D1.peg.5299 or Soil768D1|Soil768D1.peg.236 or Soil768D1|Soil768D1.peg.2015 or Soil768D1|Soil768D1.peg.2614 or Soil768D1|Soil768D1.peg.2307.
- D-Ribose + ATP → H+ + Alpha-D-Ribose 5-phosphate + ADP in the cytosol. MNXR103431_c, encoded by Soil768D1|Soil768D1.peg.5069.
- Alpha-D-Ribose 5-phosphate + H2O → D-Ribose + Phosphate in the cytosol. MNXR103410_c, encoded by Soil768D1|Soil768D1.peg.326 or Soil768D1|Soil768D1.peg.3474 or Soil768D1|Soil768D1.peg.3550.
- D-Ribose + ATP ⇌ H+ + ADP + ribose 5 phosphate in the cytosol. MNXR106804_c, encoded by Soil768D1|Soil768D1.peg.1175 or Soil768D1|Soil768D1.peg.525 or Soil768D1|Soil768D1.peg.3553 or Soil768D1|Soil768D1.peg.2250.
- ATP + ribose 5 phosphate ⇌ H+ + AMP + 5-Phospho-alpha-D-ribose 1-diphosphate in the cytosol. MNXR106802_c, encoded by Soil768D1|Soil768D1.peg.1679.
- Diphosphate + N-(5-Phospho-D-ribosyl)anthranilate ⇌ 2 3 Hydroxyanthranilate + 5-Phospho-alpha-D-ribose 1-diphosphate in the cytosol. MNXR95842_c, encoded by Soil768D1|Soil768D1.peg.3801.
- 3 H+ + 2 3 Hydroxyanthranilate + O2 + NAD(P)H → CO2 + 2 Ammonium + Catechol + NAD(P)+ in the cytosol. MNXR114918_c, encoded by Soil768D1|Soil768D1.peg.947.
- Catechol + O2 → H+ + 2-Hydroxymuconate semialdehyde in the cytosol. MNXR96456_c, encoded by Soil768D1|Soil768D1.peg.3477.
- 2-Hydroxymuconate semialdehyde + H2O → 2 H+ + 2-Oxopent-4-enoate + Formate in the cytosol. MNXR125782_c, encoded by Soil768D1|Soil768D1.peg.3482.
- H2O + 2-Oxopent-4-enoate → 4-Hydroxy-2-oxopentanoate in the cytosol. MNXR126136_c, encoded by Soil768D1|Soil768D1.peg.2998.
- 4-Hydroxy-2-oxopentanoate → Pyruvate + Acetaldehyde in the cytosol. MNXR100679_c, encoded by Soil768D1|Soil768D1.peg.69.
- H2O + NADP+ + Acetaldehyde → 2 H+ + Acetate + NADPH in the cytosol. MNXR95750_c, encoded by Soil768D1|Soil768D1.peg.3469.
- H+ + NADPH + Acetaldehyde → Ethanol + NADP+ in the cytosol. MNXR95726_c, encoded by Soil768D1|Soil768D1.peg.883 or Soil768D1|Soil768D1.peg.3768 or Soil768D1|Soil768D1.peg.138.
- 2-Hydroxymuconate semialdehyde + H2O + NAD+ → 2 H+ + NADH + 2-Hydroxymuconate in the cytosol. MNXR126712_c, encoded by Soil768D1|Soil768D1.peg.2588.
- 2-Hydroxymuconate → 4-oxalocrotonate in the cytosol. MNXR126540_c, encoded by Soil768D1|Soil768D1.peg.235.
- H+ + 4-oxalocrotonate → CO2 + 2-Oxopent-4-enoate in the cytosol. MNXR126192_c, encoded by Soil768D1|Soil768D1.peg.3475.
- H+ + 2,3-dihydroxybenzoate ⇌ CO2 + Catechol in the cytosol. MNXR106705_c, encoded by Soil768D1|Soil768D1.peg.3665 or Soil768D1|Soil768D1.peg.2589 or Soil768D1|Soil768D1.peg.1349.
- H+ + NADH + 2 3 Hydroxyanthranilate + O2 ⇌ CO2 + 2 Ammonium + Catechol + NAD+ in the cytosol. MNXR106707_c, encoded by Soil768D1|Soil768D1.peg.4312.
- H2O + Nicotinate + ATP + 5-Phospho-alpha-D-ribose 1-diphosphate → Diphosphate + Nicotinate D-ribonucleotide + ADP + Phosphate in the cytosol. MNXR101909_c, encoded by Soil768D1|Soil768D1.peg.1368.
- Alpha-D-Ribose 1-phosphate ⇌ ribose 5 phosphate in the cytosol. MNXR106810_c, encoded by Soil768D1|Soil768D1.peg.2107 or Soil768D1|Soil768D1.peg.3740.
- D-Ribose + ATP → H+ + ADP + 3 ribose 5 phosphate in the cytosol. MNXR140148_c, encoded by Soil768D1|Soil768D1.peg.2373.
- Uridine + ATP → H+ + ADP + UMP in the cytosol. MNXR105162_c, encoded by Soil768D1|Soil768D1.peg.1532.
- Uridine + GTP → H+ + GDP + UMP in the cytosol. MNXR105163_c, encoded by Soil768D1|Soil768D1.peg.3393 or Soil768D1|Soil768D1.peg.4465 or Soil768D1|Soil768D1.peg.764.
- Uridine + ITP → H+ + IDP + UMP in the cytosol. MNXR105164_c, encoded by Soil768D1|Soil768D1.peg.4381.
- H2O + Cytidine → D-Ribose + Cytosine in the cytosol. MNXR97040_c, encoded by Soil768D1|Soil768D1.peg.1280 or Soil768D1|Soil768D1.peg.1532.
- H+ + H2O + Cytosine → Ammonium + Uracil in the cytosol. MNXR96927_c, encoded by Soil768D1|Soil768D1.peg.2156 or Soil768D1|Soil768D1.peg.2189 or Soil768D1|Soil768D1.peg.3039 or Soil768D1|Soil768D1.peg.3399 or Soil768D1|Soil768D1.peg.38 or Soil768D1|Soil768D1.peg.43 or Soil768D1|Soil768D1.peg.648.
- ATP + Cytidine → H+ + CMP + ADP in the cytosol. MNXR97041_c, encoded by Soil768D1|Soil768D1.peg.3393 or Soil768D1|Soil768D1.peg.4465 or Soil768D1|Soil768D1.peg.764.
- Cytidine + GTP → H+ + GDP + CMP in the cytosol. MNXR97042_c, encoded by Soil768D1|Soil768D1.peg.4381.
- UTP + Cytidine ⇌ H+ + UDP + CMP in the cytosol. MNXR105173_c, encoded by Soil768D1|Soil768D1.peg.827.
- Nicotinate D-ribonucleoside + Phosphate ⇌ H+ + Nicotinate + Alpha-D-Ribose 1-phosphate in the cytosol. MNXR102011_c, encoded by Soil768D1|Soil768D1.peg.4082 and Soil768D1|Soil768D1.peg.4083.
- 2 H2O + DATP → 2 H+ + DAMP + 2 Phosphate in the cytosol. MNXR118560_c, encoded by Soil768D1|Soil768D1.peg.837 or Soil768D1|Soil768D1.peg.2368 or Soil768D1|Soil768D1.peg.3814.
- 2 O2 + 2 L-Arginine + 4 Flavodoxin (reduced) - obsolete ⇌ 2 H2O + 4 Flavodoxin (oxidized) - obsolete + 2 N omega Hydroxyarginine in the cytosol. R11712_c, encoded by Soil768D1|Soil768D1.peg.4312.
- GTP + Flavodoxin (reduced) - obsolete → H2O + DGTP + Flavodoxin (oxidized) - obsolete in the cytosol. MNXR104074_c, encoded by Soil768D1|Soil768D1.peg.1989 or Soil768D1|Soil768D1.peg.5021.
- DGTP + NAD+ → H+ + DGDP + NADP+ in the cytosol. MNXR101885_c, encoded by Soil768D1|Soil768D1.peg.4888.
- ATP + DGDP → DGTP + ADP in the cytosol. MNXR96118_c, encoded by Soil768D1|Soil768D1.peg.4280.
- H2O + DGTP → H+ + Diphosphate + DGMP in the cytosol. MNXR102049_c, encoded by Soil768D1|Soil768D1.peg.5332.
- H2O + DGMP → Deoxyguanosine + Phosphate in the cytosol. MNXR102038_c, encoded by Soil768D1|Soil768D1.peg.1493 or Soil768D1|Soil768D1.peg.224 or Soil768D1|Soil768D1.peg.4546.
- ATP + Deoxyguanosine → H+ + DGMP + ADP in the cytosol. MNXR97323_c, no gene assigned.
- 2 H2O + DGTP → 2 H+ + DGMP + 2 Phosphate in the cytosol. MNXR118565_c, encoded by Soil768D1|Soil768D1.peg.3729.
- H+ + DGDP + Phosphoenolpyruvate → Pyruvate + DGTP in the cytosol. MNXR95613_c, encoded by Soil768D1|Soil768D1.peg.5712.
- CTP + Flavodoxin (reduced) - obsolete → H2O + DCTP + Flavodoxin (oxidized) - obsolete in the cytosol. MNXR104077_c, encoded by Soil768D1|Soil768D1.peg.1989 or Soil768D1|Soil768D1.peg.5021.
- 2 H2O + DCTP → 2 H+ + DCMP + 2 Phosphate in the cytosol. MNXR118561_c, encoded by Soil768D1|Soil768D1.peg.2467.
- DCMP + ATP → DCDP + ADP in the cytosol. MNXR97053_c, encoded by Soil768D1|Soil768D1.peg.576.
- UTP + Flavodoxin (reduced) - obsolete → H2O + DUTP + Flavodoxin (oxidized) - obsolete in the cytosol. MNXR104080_c, encoded by Soil768D1|Soil768D1.peg.85.
- 2 O2 + 2 L-Arginine + 2 Flavodoxin (reduced) - obsolete → 2 H2O + 2 Nω-hydroxy-L-arginine + 2 Flavodoxin (oxidized) - obsolete in the cytosol. MNXR118172_c, encoded by Soil768D1|Soil768D1.peg.1811.
- 4 O2 + 2 L-Arginine + 3 Flavodoxin (reduced) - obsolete → 2 H+ + 4 H2O + 2 L-Citrulline + 2 Nitric oxide + 3 Flavodoxin (oxidized) - obsolete in the cytosol. MNXR118174_c, encoded by Soil768D1|Soil768D1.peg.1468.
- 2-C-methyl-D-erythritol 2,4-cyclodiphosphate + Flavodoxin (reduced) - obsolete → H+ + H2O + 1-hydroxy-2-methyl-2-(E)-butenyl 4-diphosphate + Flavodoxin (oxidized) - obsolete in the cytosol. MNXR114173_c, encoded by Soil768D1|Soil768D1.peg.1730.
- H+ + 2-Oxoglutarate + Isochorismate → CO2 + 2-succinyl-5-enolpyruvoyl-6-hydroxy-3-cyclohexene-1-carboxylate in the cytosol. MNXR115179_c, encoded by Soil768D1|Soil768D1.peg.1778 or Soil768D1|Soil768D1.peg.2612.
- 2-succinyl-5-enolpyruvoyl-6-hydroxy-3-cyclohexene-1-carboxylate → SHCHC + Pyruvate in the cytosol. MNXR122756_c, encoded by Soil768D1|Soil768D1.peg.3253 or Soil768D1|Soil768D1.peg.3088 or Soil768D1|Soil768D1.peg.5235.
- D-threo-isocitrate + NADP+ ⇌ CO2 + 2-Oxoglutarate + NADPH in the cytosol. MNXR115983_c, encoded by Soil768D1|Soil768D1.peg.3250.
- H2O + 2-Oxoglutaryl-CoA ⇌ CoA + 2-Oxoglutarate in the cytosol. MNXR113573_c, encoded by Soil768D1|Soil768D1.peg.3887.
- H2O + 2 5 Dioxopentanoate + NAD+ ⇌ H+ + NADH + 2-Oxoglutarate in the cytosol. R11768_c, encoded by Soil768D1|Soil768D1.peg.1054.
- (S)-2-hydroxyglutarate + Quinone ⇌ 2-Oxoglutarate + Hydroquinone (C15603) in the cytosol. R12217_c, encoded by Soil768D1|Soil768D1.peg.178.
- H2O + Fumarate → (S)-malate in the cytosol. MNXR99705_c_r, encoded by Soil768D1|Soil768D1.peg.1146 or Soil768D1|Soil768D1.peg.3826.
- ETR-Quinones + (S)-malate → Oxaloacetate + ETR-Quinols in the cytosol. MNXR116038_c, encoded by Soil768D1|Soil768D1.peg.359.
- NAD+ + (S)-malate → NADH + CO2 + Pyruvate in the cytosol. MNXR101446_c, encoded by Soil768D1|Soil768D1.peg.4357.
- 2-keto-4-methylthiobutyrate + L-Aspartate → Oxaloacetate + L-Methionine in the cytosol. MNXR105129_c, encoded by Soil768D1|Soil768D1.peg.3318.
- H+ + N,N-Dimethylglycine + Tetrahydrofolate + ETF-Oxidized → Sarcosine + a 5,10-methylenetetrahydrofolate + ETF-Reduced in the cytosol. MNXR115844_c, encoded by Soil768D1|Soil768D1.peg.4826.
- H2O + Sarcosine + O2 → Hydrogen peroxide + methylamine + Glyoxylate in the cytosol. MNXR109895_c, encoded by Soil768D1|Soil768D1.peg.102 or Soil768D1|Soil768D1.peg.930 or Soil768D1|Soil768D1.peg.2230 or Soil768D1|Soil768D1.peg.3524 or Soil768D1|Soil768D1.peg.3864.
- H+ + NADPH + 2-Dehydropantoate → NADP+ + (R)-Pantoate in the cytosol. MNXR97779_c, encoded by Soil768D1|Soil768D1.peg.2309 and Soil768D1|Soil768D1.peg.2311 and Soil768D1|Soil768D1.peg.346 and Soil768D1|Soil768D1.peg.785.
- NADP+ + Pantoate ⇌ H+ + NADPH + 2-Dehydropantoate in the cytosol. MNXR141943_c, encoded by Soil768D1|Soil768D1.peg.4892.
- Glycine + O2 → H+ + 2 Dehydroglycine + Hydrogen peroxide in the cytosol. MNXR111096_c, encoded by Soil768D1|Soil768D1.peg.2693.
- 6-Phospho-2-dehydro-D-gluconate + NADPH ⇌ 2 H+ + 6-Phospho-D-gluconate + NADP+ in the cytosol. MNXR102540_c, encoded by Soil768D1|Soil768D1.peg.3124 or Soil768D1|Soil768D1.peg.5399.
- H2O + 6-Phospho-D-gluconate → D-Gluconate + Phosphate in the cytosol. MNXR123213_c, encoded by Soil768D1|Soil768D1.peg.2265.
- ATP + D-Gluconate → H+ + 6-Phospho-D-gluconate + ADP in the cytosol. MNXR100390_c, encoded by Soil768D1|Soil768D1.peg.12 or Soil768D1|Soil768D1.peg.3578 or Soil768D1|Soil768D1.peg.4434 or Soil768D1|Soil768D1.peg.4628.
- 6-Phospho-D-gluconate → H2O + 2-Dehydro-3-deoxy-D-gluconate 6-phosphate in the cytosol. MNXR97898_c, encoded by Soil768D1|Soil768D1.peg.4594.
- 2-Dehydro-3-deoxy-D-gluconate 6-phosphate → Pyruvate + Glyceraldehyde 3-phosphate in the cytosol. MNXR97897_c, no gene assigned.
- 6-Phospho-D-gluconate + NAD+ → NADH + CO2 + D-Ribulose 5-phosphate in the cytosol. MNXR113581_c, encoded by Soil768D1|Soil768D1.peg.2281.
- 6-Phospho-D-gluconate + NAD+ ⇌ H+ + NADH + 6-Phospho-2-dehydro-D-gluconate in the cytosol. MNXR107282_c, encoded by Soil768D1|Soil768D1.peg.1532.
- H+ + 6-Phospho-2-dehydro-D-gluconate + NAD(P)H → 6-Phospho-D-gluconate + NAD(P)+ in the cytosol. MNXR114898_c, encoded by Soil768D1|Soil768D1.peg.792.
- D-Gluconate → H2O + 2-Dehydro-3-deoxy-D-gluconate in the cytosol. MNXR139050_c, encoded by Soil768D1|Soil768D1.peg.2965 or Soil768D1|Soil768D1.peg.605 or Soil768D1|Soil768D1.peg.4139 or Soil768D1|Soil768D1.peg.3167 or Soil768D1|Soil768D1.peg.3096 or Soil768D1|Soil768D1.peg.1731 or Soil768D1|Soil768D1.peg.4137 or Soil768D1|Soil768D1.peg.1733 or Soil768D1|Soil768D1.peg.3406 or Soil768D1|Soil768D1.peg.2962 or Soil768D1|Soil768D1.peg.606 or Soil768D1|Soil768D1.peg.3095 or Soil768D1|Soil768D1.peg.2964 or Soil768D1|Soil768D1.peg.3407 or Soil768D1|Soil768D1.peg.4140 or Soil768D1|Soil768D1.peg.1732 or Soil768D1|Soil768D1.peg.668 or Soil768D1|Soil768D1.peg.604 or Soil768D1|Soil768D1.peg.3092 or Soil768D1|Soil768D1.peg.1735 or Soil768D1|Soil768D1.peg.4136 or Soil768D1|Soil768D1.peg.3163 or Soil768D1|Soil768D1.peg.2958 or Soil768D1|Soil768D1.peg.2961.
- ATP + 2-Dehydro-3-deoxy-D-gluconate → H+ + 2-Dehydro-3-deoxy-D-gluconate 6-phosphate + ADP in the cytosol. MNXR138209_c, no gene assigned.
- NADP+ + Beta D glucose 6 phosphate C6H11O9P ⇌ H+ + 6-phospho-D-glucono-1,5-lactone + NADPH in the cytosol. MNXR99903_c, encoded by Soil768D1|Soil768D1.peg.3523 or Soil768D1|Soil768D1.peg.929 or (Soil768D1|Soil768D1.peg.2229 and Soil768D1|Soil768D1.peg.3522) or Soil768D1|Soil768D1.peg.2228 or Soil768D1|Soil768D1.peg.928.
- Beta D glucose 6 phosphate C6H11O9P + NAD+ ⇌ H+ + NADH + 6-phospho-D-glucono-1,5-lactone in the cytosol. MNXR114219_c, encoded by Soil768D1|Soil768D1.peg.4070.
- D-Glucose 6-phosphate ⇌ Beta D glucose 6 phosphate C6H11O9P in the cytosol. MNXR99909_c, encoded by Soil768D1|Soil768D1.peg.1325.
- beta D Glucose + ATP ⇌ H+ + Beta D glucose 6 phosphate C6H11O9P + ADP in the cytosol. MNXR107081_c, encoded by Soil768D1|Soil768D1.peg.3279 or (Soil768D1|Soil768D1.peg.5017 and Soil768D1|Soil768D1.peg.234).
- alpha-D-glucose 6-phosphate ⇌ Beta D glucose 6 phosphate C6H11O9P in the cytosol. MNXR99911_c, encoded by Soil768D1|Soil768D1.peg.4296 or Soil768D1|Soil768D1.peg.2689.
- Beta D glucose 6 phosphate C6H11O9P ⇌ beta-D-Fructose 6-phosphate in the cytosol. MNXR99910_c, encoded by Soil768D1|Soil768D1.peg.2801 or Soil768D1|Soil768D1.peg.3041 or Soil768D1|Soil768D1.peg.2346 or Soil768D1|Soil768D1.peg.5357 or Soil768D1|Soil768D1.peg.35 or Soil768D1|Soil768D1.peg.1672 or Soil768D1|Soil768D1.peg.4753 or Soil768D1|Soil768D1.peg.5716.
- ATP + beta-D-Fructose 6-phosphate → H+ + ADP + 2 β-D-fructose 1,6-bisphosphate in the cytosol. MNXR138698_c, encoded by Soil768D1|Soil768D1.peg.4803.
- H2O + 2 β-D-fructose 1,6-bisphosphate → beta-D-Fructose 6-phosphate + Phosphate in the cytosol. MNXR138109_c, encoded by Soil768D1|Soil768D1.peg.2227 or Soil768D1|Soil768D1.peg.4090.
- hexulose 6-phosphate ⇌ beta-D-Fructose 6-phosphate in the cytosol. MNXR116180_c, encoded by Soil768D1|Soil768D1.peg.3000 or Soil768D1|Soil768D1.peg.3001 or Soil768D1|Soil768D1.peg.5507 or Soil768D1|Soil768D1.peg.5508.
- 2 D-Glucose 6-phosphate ⇌ beta-D-Fructose 6-phosphate in the cytosol. MNXR102535_c, encoded by Soil768D1|Soil768D1.peg.158.
- NAD+ + D-Mannitol 1-phosphate ⇌ H+ + NADH + beta-D-Fructose 6-phosphate in the cytosol. MNXR101311_c, encoded by Soil768D1|Soil768D1.peg.2634.
- Diphosphate + beta-D-Fructose 6-phosphate ⇌ H+ + Phosphate + 2 β-D-fructose 1,6-bisphosphate in the cytosol. MNXR139083_c, encoded by Soil768D1|Soil768D1.peg.2615 or Soil768D1|Soil768D1.peg.1772 or Soil768D1|Soil768D1.peg.2402.
- alpha-D-glucose 6-phosphate ⇌ beta-D-Fructose 6-phosphate in the cytosol. MNXR102536_c, encoded by Soil768D1|Soil768D1.peg.2012.
- D-Sorbitol 6-phosphate + NAD+ ⇌ H+ + NADH + beta-D-Fructose 6-phosphate in the cytosol. MNXR104285_c, encoded by Soil768D1|Soil768D1.peg.3797.
- D-Glucose 6-phosphate + H2O → D-Glucose + Phosphate in the cytosol. MNXR99912_c, encoded by Soil768D1|Soil768D1.peg.1778.
- ATP + D-Glucose → H+ + D-Glucose 6-phosphate + ADP in the cytosol. MNXR100612_c, encoded by Soil768D1|Soil768D1.peg.3849.
- D-Glucose 6-phosphate → 1D-myo-Inositol 1-phosphate in the cytosol. MNXR101571_c, no gene assigned.
- H2O + 1D-myo-Inositol 1-phosphate → Myo-Inositol + Phosphate in the cytosol. MNXR101570_c, no gene assigned.
- Myo-Inositol + NADP+ ⇌ H+ + NADPH + 2-Inosose in the cytosol. MNXR100838_c, encoded by Soil768D1|Soil768D1.peg.2460 and Soil768D1|Soil768D1.peg.2461 and Soil768D1|Soil768D1.peg.2462 and Soil768D1|Soil768D1.peg.2463 and Soil768D1|Soil768D1.peg.2468.
- ATP + 2-Inosose → 2 H+ + Malonate semialdehyde + ADP + Dihydroxyacetone phosphate in the cytosol. MNXR100843_c, encoded by Soil768D1|Soil768D1.peg.4465.
- H+ + Malonate semialdehyde + NADPH → NADP+ + 3-hydroxypropanoate in the cytosol. MNXR101737_c, encoded by Soil768D1|Soil768D1.peg.4494 or Soil768D1|Soil768D1.peg.3787.
- CoA + ATP + 3-hydroxypropanoate → Diphosphate + 3 Hydroxypropanoyl CoA + AMP in the cytosol. MNXR112719_c, encoded by Soil768D1|Soil768D1.peg.932.
- 3 Hydroxypropanoyl CoA ⇌ H2O + Acrylyl CoA in the cytosol. MNXR100691_c, encoded by Soil768D1|Soil768D1.peg.3325.
- H+ + NADPH + Acrylyl CoA → NADP+ + Propanoyl-CoA in the cytosol. MNXR102415_c, encoded by Soil768D1|Soil768D1.peg.234.
- H+ + NADH + Acrylyl CoA → NAD+ + Propanoyl-CoA in the cytosol. MNXR113527_c, encoded by Soil768D1|Soil768D1.peg.1279.
- 3 Hydroxypropanoyl CoA + ADP + Phosphate ⇌ CoA + ATP + 3-hydroxypropanoate in the cytosol. MNXR139177_c, encoded by Soil768D1|Soil768D1.peg.102 or Soil768D1|Soil768D1.peg.2230 or Soil768D1|Soil768D1.peg.930 or Soil768D1|Soil768D1.peg.3524.
- 2-Inosose → DKDI + H2O in the cytosol. MNXR137940_c, encoded by Soil768D1|Soil768D1.peg.420 or (Soil768D1|Soil768D1.peg.5451 and Soil768D1|Soil768D1.peg.5186) or Soil768D1|Soil768D1.peg.5450.
- DKDI + H2O → H+ + 5 Deoxy glucuronic acid in the cytosol. MNXR139624_c, encoded by Soil768D1|Soil768D1.peg.3325.
- 5 Deoxy glucuronic acid ⇌ DKH in the cytosol. MNXR112047_c, encoded by Soil768D1|Soil768D1.peg.3463 or Soil768D1|Soil768D1.peg.3799 or Soil768D1|Soil768D1.peg.4156 or Soil768D1|Soil768D1.peg.1749 or Soil768D1|Soil768D1.peg.2477 or Soil768D1|Soil768D1.peg.5525 or Soil768D1|Soil768D1.peg.1275 or Soil768D1|Soil768D1.peg.4364 or Soil768D1|Soil768D1.peg.3469 or Soil768D1|Soil768D1.peg.1276 or Soil768D1|Soil768D1.peg.3462 or Soil768D1|Soil768D1.peg.26 or Soil768D1|Soil768D1.peg.3755 or Soil768D1|Soil768D1.peg.3464 or Soil768D1|Soil768D1.peg.3089 or Soil768D1|Soil768D1.peg.1777 or Soil768D1|Soil768D1.peg.4093 or Soil768D1|Soil768D1.peg.4045 or Soil768D1|Soil768D1.peg.4854.
- DKH + ATP → H+ + 5-dehydro-2-deoxy-D-gluconate 6-phosphate + ADP in the cytosol. MNXR97071_c, encoded by Soil768D1|Soil768D1.peg.3327.
- 5-dehydro-2-deoxy-D-gluconate 6-phosphate → Malonate semialdehyde + Dihydroxyacetone phosphate in the cytosol. MNXR97072_c, encoded by Soil768D1|Soil768D1.peg.792.
- DKDI + H2O → H+ + DKH in the cytosol. MNXR138244_c, encoded by Soil768D1|Soil768D1.peg.3741.
- scyllo-inositol + NADP+ ⇌ H+ + NADPH + 2 2-Inosose in the cytosol. MNXR113350_c, encoded by Soil768D1|Soil768D1.peg.3328.
- scyllo-inositol + NAD+ ⇌ H+ + NADH + 2 2-Inosose in the cytosol. MNXR113349_c, encoded by Soil768D1|Soil768D1.peg.3477.
- Myo-Inositol + NAD+ → H+ + NADH + 2-Inosose in the cytosol. MNXR100842_c, encoded by Soil768D1|Soil768D1.peg.2942 or Soil768D1|Soil768D1.peg.4466.
- α-D-glucopyranose 1-phosphate ⇌ 2 D-Glucose 6-phosphate in the cytosol. MNXR140129_c, encoded by Soil768D1|Soil768D1.peg.585.
- 2 D-Glucose 6-phosphate + H2O → Phosphate + Glucopyranose in the cytosol. MNXR140986_c, encoded by Soil768D1|Soil768D1.peg.1120.
- ATP + Glucopyranose → H+ + 2 D-Glucose 6-phosphate + ADP in the cytosol. MNXR140070_c, encoded by Soil768D1|Soil768D1.peg.2766.
- NADP+ + Glucopyranose → H+ + Gluconolactone + NADPH in the cytosol. MNXR140072_c, encoded by Soil768D1|Soil768D1.peg.5157.
- H2O + Amylotriose ⇌ Maltose + D-Glucose in the cytosol. MNXR142145_c, encoded by Soil768D1|Soil768D1.peg.3770.
- Maltose + H2O → 2 D-Glucose in the cytosol. MNXR101350_c, encoded by Soil768D1|Soil768D1.peg.2375 or (Soil768D1|Soil768D1.peg.2267 and Soil768D1|Soil768D1.peg.3979) or (Soil768D1|Soil768D1.peg.1344 and Soil768D1|Soil768D1.peg.2532 and Soil768D1|Soil768D1.peg.2533).
- H2O + Maltotetraose ⇌ D-Glucose + Amylotriose in the cytosol. MNXR142333_c, encoded by Soil768D1|Soil768D1.peg.1488.
- 2 Cellobiose + H2O ⇌ 2 D-Glucose in the cytosol. MNXR96241_c, encoded by Soil768D1|Soil768D1.peg.138 or Soil768D1|Soil768D1.peg.942.
- D-Glucose + Protein N(pi)-phospho-L-histidine → alpha-D-glucose 6-phosphate + Protein histidine in the cytosol. MNXR107699_c, encoded by Soil768D1|Soil768D1.peg.4070 or Soil768D1|Soil768D1.peg.4208 or Soil768D1|Soil768D1.peg.5150.
- D-Mannitol + Protein N(pi)-phospho-L-histidine ⇌ Protein histidine + D-Mannitol 1-phosphate in the cytosol. MNXR107678_c, encoded by Soil768D1|Soil768D1.peg.3584.
- 3 Maltose + H2O → 2 Glucopyranose in the cytosol. MNXR140588_c, encoded by Soil768D1|Soil768D1.peg.142 or Soil768D1|Soil768D1.peg.141 or Soil768D1|Soil768D1.peg.143.
- 3 Maltose ⇌ alpha,alpha-trehalose in the cytosol. MNXR101757_c, encoded by Soil768D1|Soil768D1.peg.2049 or Soil768D1|Soil768D1.peg.4640 or Soil768D1|Soil768D1.peg.1424.
- alpha,alpha-trehalose + Protein N(pi)-phospho-L-histidine → Protein histidine + 2 Alpha,alpha'-Trehalose 6-phosphate in the cytosol. MNXR107720_c, encoded by Soil768D1|Soil768D1.peg.2012.
- H2O + Alpha,alpha'-Trehalose 6-phosphate → D-Glucose 6-phosphate + D-Glucose in the cytosol. MNXR104925_c, encoded by Soil768D1|Soil768D1.peg.124 or Soil768D1|Soil768D1.peg.125 or Soil768D1|Soil768D1.peg.2361 or (Soil768D1|Soil768D1.peg.124 and Soil768D1|Soil768D1.peg.125).
- H2O + 2 Alpha,alpha'-Trehalose 6-phosphate → 2 D-Glucose 6-phosphate + Glucopyranose in the cytosol. MNXR141020_c, encoded by Soil768D1|Soil768D1.peg.1051 or Soil768D1|Soil768D1.peg.1053.
- ⇌ 3 Maltose in the cytosol. MNXR107312_c, encoded by Soil768D1|Soil768D1.peg.2656.
- 3 Maltose + Protein N(pi)-phospho-L-histidine → 2 Maltose 6'-phosphate + Protein histidine in the cytosol. MNXR108664_c, encoded by Soil768D1|Soil768D1.peg.928 or Soil768D1|Soil768D1.peg.3522 or Soil768D1|Soil768D1.peg.2229 or Soil768D1|Soil768D1.peg.101 or Soil768D1|Soil768D1.peg.929 or Soil768D1|Soil768D1.peg.3523 or Soil768D1|Soil768D1.peg.3863.
- H2O + Maltose 6'-phosphate → D-Glucose 6-phosphate + D-Glucose in the cytosol. MNXR101336_c, encoded by Soil768D1|Soil768D1.peg.1294.
- H2O + 2 Maltose 6'-phosphate → 2 D-Glucose 6-phosphate + Glucopyranose in the cytosol. MNXR140108_c, encoded by Soil768D1|Soil768D1.peg.1040.
- H2O + D-Glucose 1-phosphate → Phosphate + Glucopyranose in the cytosol. MNXR140663_c, encoded by Soil768D1|Soil768D1.peg.577.
- H+ + ATP + α-D-glucopyranose 1-phosphate → Diphosphate + ADPglucose in the cytosol. MNXR140067_c, encoded by Soil768D1|Soil768D1.peg.566.
- ATP + NDP → ADP + Nucleoside triphosphate in the cytosol. MNXR106478_c, encoded by Soil768D1|Soil768D1.peg.3306 or Soil768D1|Soil768D1.peg.3742.
- Deoxycytidine + Nucleoside triphosphate → H+ + DCMP + NDP in the cytosol. MNXR107442_c, encoded by Soil768D1|Soil768D1.peg.1771 or Soil768D1|Soil768D1.peg.3003.
- CoA + H2O + NAD+ + (S)-methylmalonate-semialdehyde → H+ + NADH + Bicarbonate + Propanoyl-CoA in the cytosol. MNXR116785_c, encoded by Soil768D1|Soil768D1.peg.1490.
- 5-amino-1-(5-phospho-D-ribosyl)imidazole + ATP + Bicarbonate → H+ + 5-phosphoribosyl-5-carboxyaminoimidazole + ADP + Phosphate in the cytosol. MNXR95644_c, encoded by Soil768D1|Soil768D1.peg.103 and Soil768D1|Soil768D1.peg.1855 and Soil768D1|Soil768D1.peg.1856.
- H2O + 2 ATP + L-Glutamine + Bicarbonate → 2 H+ + Carbamoyl phosphate + 2 ADP + L-Glutamate + Phosphate in the cytosol. MNXR96485_c, encoded by Soil768D1|Soil768D1.peg.1744.
- CO2 + H2O ⇌ H+ + Bicarbonate in the cytosol. MNXR100482_c, no gene assigned.
- ATP + Bicarbonate + Holo carboxylase ⇌ H+ + Carboxybiotin carboxyl carrier protein + ADP + Phosphate in the cytosol. MNXR96330_c, encoded by Soil768D1|Soil768D1.peg.2229 or Soil768D1|Soil768D1.peg.929 or (Soil768D1|Soil768D1.peg.3523 and Soil768D1|Soil768D1.peg.928) or Soil768D1|Soil768D1.peg.2228 or Soil768D1|Soil768D1.peg.3522.
- ATP + Dimethylacryloyl CoA + Bicarbonate → H+ + ADP + Phosphate + 3 Methylglutaconyl CoA in the cytosol. MNXR101411_c, encoded by Soil768D1|Soil768D1.peg.3795.
- HMG CoA ⇌ H2O + 3 Methylglutaconyl CoA in the cytosol. MNXR107307_c, encoded by Soil768D1|Soil768D1.peg.235.
- ATP + Bicarbonate ⇌ Carboxyphosphate + ADP in the cytosol. MNXR114256_c, encoded by Soil768D1|Soil768D1.peg.3669.
- Carboxyphosphate + 2 Ammonium ⇌ carbamate + Phosphate in the cytosol. MNXR114257_c, encoded by Soil768D1|Soil768D1.peg.3669.
- H2O + NAD+ + (S)-methylmalonate-semialdehyde ⇌ H+ + NADH + methylmalonate in the cytosol. MNXR95762_c, encoded by Soil768D1|Soil768D1.peg.2722 or Soil768D1|Soil768D1.peg.4185.
- O-Succinyl-L-homoserine + Hydrogen sulfide → Homocysteine + Succinate in the cytosol. MNXR104382_c, encoded by Soil768D1|Soil768D1.peg.3509 or Soil768D1|Soil768D1.peg.3270.
- Homocysteine + L-Serine ⇌ H2O + Cystathionine in the cytosol. MNXR106903_c, encoded by Soil768D1|Soil768D1.peg.1532.
- H2O + Cystathionine → Ammonium + 2-Oxobutanoate + L-Cysteine in the cytosol. MNXR134246_c, encoded by Soil768D1|Soil768D1.peg.5761 or Soil768D1|Soil768D1.peg.2188 or Soil768D1|Soil768D1.peg.2159 or Soil768D1|Soil768D1.peg.840 or Soil768D1|Soil768D1.peg.3038 or Soil768D1|Soil768D1.peg.4766 or Soil768D1|Soil768D1.peg.37 or Soil768D1|Soil768D1.peg.424.
- O-Phospho-L-homoserine + L-Cysteine → L-Cystathionine + Phosphate in the cytosol. MNXR97021_c, encoded by Soil768D1|Soil768D1.peg.1675.
- H2O + L-Cystathionine → Ammonium + 2-Oxobutanoate + L-Cysteine in the cytosol. MNXR97012_c, encoded by Soil768D1|Soil768D1.peg.5164 or Soil768D1|Soil768D1.peg.5413.
- D-4'-Phosphopantothenate + L-Cysteine + CTP → H+ + Diphosphate + CMP + N-((R)-4-Phosphopantothenoyl)-L-cysteine in the cytosol. MNXR103119_c, encoded by Soil768D1|Soil768D1.peg.3325.
- H2O + L-Cysteine → 2 Ammonium + Pyruvate + hydrogen sulfide in the cytosol. MNXR96994_c, encoded by Soil768D1|Soil768D1.peg.2377 or Soil768D1|Soil768D1.peg.1290 or Soil768D1|Soil768D1.peg.437 or Soil768D1|Soil768D1.peg.2530.
- L-Serine + hydrogen sulfide ⇌ H2O + L-Cysteine in the cytosol. MNXR96986_c, encoded by Soil768D1|Soil768D1.peg.4312.
- L-Cysteine + O-Succinyl-L-homoserine → Succinate + D-cystathionine in the cytosol. MNXR107552_c_r, encoded by Soil768D1|Soil768D1.peg.576.
- H2O + L-Cystathionine → Ammonium + Pyruvate + L-Homocysteine in the cytosol. MNXR138161_c, encoded by Soil768D1|Soil768D1.peg.2581 or Soil768D1|Soil768D1.peg.4955.
- S-Adenosyl-L-methionine + L-Homocysteine → H+ + S-Adenosyl-L-homocysteine + L-Methionine in the cytosol. MNXR138506_c, encoded by Soil768D1|Soil768D1.peg.1765.
- L-Serine + L-Homocysteine ⇌ H2O + L-Cystathionine in the cytosol. MNXR138197_c, encoded by Soil768D1|Soil768D1.peg.2015 or Soil768D1|Soil768D1.peg.2614.
- H2O + L-Homocysteine → 2 Ammonium + 2-Oxobutanoate + hydrogen sulfide in the cytosol. MNXR139032_c, encoded by Soil768D1|Soil768D1.peg.3183.
- H2O + Cystathionine → Homocysteine + Ammonium + Pyruvate in the cytosol. MNXR132627_c, encoded by Soil768D1|Soil768D1.peg.5404 or Soil768D1|Soil768D1.peg.2710 or Soil768D1|Soil768D1.peg.1793 or Soil768D1|Soil768D1.peg.3750 or Soil768D1|Soil768D1.peg.4880 or Soil768D1|Soil768D1.peg.688.
- O Acetyl L homoserine C6H11NO4 + Hydrogen sulfide → Homocysteine + Acetate in the cytosol. MNXR95631_c, encoded by Soil768D1|Soil768D1.peg.5726 or Soil768D1|Soil768D1.peg.1517.
- Methanethiol CH4S + O-Succinyl-L-homoserine → H+ + Succinate + L-Methionine in the cytosol. MNXR104383_c, encoded by Soil768D1|Soil768D1.peg.2641.
- H2O + O-Succinyl-L-homoserine → H+ + Ammonium + 2-Oxobutanoate + Succinate in the cytosol. MNXR104384_c, encoded by Soil768D1|Soil768D1.peg.4177 and Soil768D1|Soil768D1.peg.4178 and Soil768D1|Soil768D1.peg.4179 and Soil768D1|Soil768D1.peg.4180.
- L-Aspartate + NADP+ ⇌ H+ + Iminoaspartate + NADPH in the cytosol. MNXR96090_c, encoded by Soil768D1|Soil768D1.peg.1963 or Soil768D1|Soil768D1.peg.711 or Soil768D1|Soil768D1.peg.3294.
- L-Aspartate + NAD+ ⇌ H+ + NADH + Iminoaspartate in the cytosol. MNXR96089_c, encoded by Soil768D1|Soil768D1.peg.928 or Soil768D1|Soil768D1.peg.3522 or Soil768D1|Soil768D1.peg.2229 or Soil768D1|Soil768D1.peg.101 or Soil768D1|Soil768D1.peg.929 or Soil768D1|Soil768D1.peg.3523 or Soil768D1|Soil768D1.peg.3863.
- FAD + trans 4 Hydroxy L proline ⇌ 3 Hydroxy L 1 pyrroline 5 carboxylate + FADH2 in the cytosol. MNXR108080_c, encoded by Soil768D1|Soil768D1.peg.5360.
- 3 Hydroxy L 1 pyrroline 5 carboxylate + 2 H2O + NAD+ ⇌ H+ + NADH + erythro-4-hydroxy-L-glutamate in the cytosol. MNXR102616_c, encoded by Soil768D1|Soil768D1.peg.4156 or Soil768D1|Soil768D1.peg.1749 or Soil768D1|Soil768D1.peg.1275 or Soil768D1|Soil768D1.peg.2158 or Soil768D1|Soil768D1.peg.5525 or Soil768D1|Soil768D1.peg.5430 or Soil768D1|Soil768D1.peg.4854 or Soil768D1|Soil768D1.peg.4045 or Soil768D1|Soil768D1.peg.3479.
- 3 Hydroxy L 1 pyrroline 5 carboxylate + 2 H2O + NADP+ ⇌ H+ + NADPH + erythro-4-hydroxy-L-glutamate in the cytosol. MNXR105368_c, encoded by Soil768D1|Soil768D1.peg.4494 or Soil768D1|Soil768D1.peg.3787.
- NAD+ + 2 trans 4 Hydroxy L proline ⇌ H+ + NADH + 3 Hydroxy L 1 pyrroline 5 carboxylate in the cytosol. MNXR100698_c, encoded by Soil768D1|Soil768D1.peg.1856.
- NADP+ + 2 trans 4 Hydroxy L proline ⇌ H+ + 3 Hydroxy L 1 pyrroline 5 carboxylate + NADPH in the cytosol. MNXR100699_c, encoded by Soil768D1|Soil768D1.peg.3584.
- H2O + FORMYL-THF-GLU-N → H+ + Formate + Tetrahydrofolate in the cytosol. MNXR140056_c, encoded by Soil768D1|Soil768D1.peg.364 or Soil768D1|Soil768D1.peg.1489.
- H2O + 5,10-Methenyltetrahydrofolate → H+ + a (6S)-5-formyltetrahydrofolate in the cytosol. MNXR140785_c, encoded by Soil768D1|Soil768D1.peg.4572.
- a (6S)-5-formyltetrahydrofolate + ATP → 5,10-Methenyltetrahydrofolate + ADP + Phosphate in the cytosol. MNXR139998_c, encoded by Soil768D1|Soil768D1.peg.1620.
- 5-Methyltetrahydrofolate + NAD+ ⇌ H+ + NADH + 5 10 Methylenetetrahydrofolate in the cytosol. MNXR142121_c, encoded by Soil768D1|Soil768D1.peg.1460.
- H2O + N Formylkynurenine ⇌ N-formylanthranilate + 2 L-Alanine in the cytosol. MNXR108539_c, encoded by Soil768D1|Soil768D1.peg.3250.
- Sedoheptulose 7-phosphate + ATP ⇌ H+ + Sedoheptulose 1,7-bisphosphate + ADP in the cytosol. MNXR102510_c, encoded by Soil768D1|Soil768D1.peg.1476.
- Sedoheptulose 1,7-bisphosphate + H2O → 2 Sedoheptulose 7-phosphate + Phosphate in the cytosol. MNXR104279_c, encoded by Soil768D1|Soil768D1.peg.207.
- D-Fructose 1-phosphate + ATP → H+ + D-Fructose 1,6-bisphosphate + ADP in the cytosol. MNXR99652_c, encoded by Soil768D1|Soil768D1.peg.2539.
- 2 Sucrose + H2O → beta-D-fructofuranose + Glucopyranose in the cytosol. MNXR139979_c, encoded by Soil768D1|Soil768D1.peg.3795.